peptidoglycan maturation (meso-diaminopimelate containing) in an organism or community that the file does not name
Subsystem of Rectum.out.p_ctg.gfa.seq.fa.len.circular.fa.143 (ParkinsonLab/ChickenGIT_modeling), a genome-scale metabolic model of an organism or community that the file does not name. It holds 5 reactions and 2 genes.

reaction | equation | compartment | EC | gene rule | PMID
murein D,D-carboxypeptidase (murein5p5p) (periplasm) | H2O + two linked disacharide pentapeptide murein units (uncrosslinked, middle of chain) ⇌ D-Alanine + two linked disacharide pentapeptide and tetrapeptide murein units (uncrosslinked, middle of chain) | cytosol | 3.4.16.4 | Rectum_out_p_ctg_gfa_seq_fa_len_circular_113527_115713 or Rectum_out_p_ctg_gfa_seq_fa_len_circular_911138_909174 | -
murein D,D-carboxypeptidase (murein5px4p) (periplasm) | D-Alanine + two disacharide linked murein units, tetrapeptide corsslinked tetrapeptide (A2pm->D-ala) (middle of chain) → H2O + two disacharide linked murein units, pentapeptide crosslinked tetrapeptide (A2pm->D-ala) (middle of chain) | cytosol | 3.4.16.4 | Rectum_out_p_ctg_gfa_seq_fa_len_circular_113527_115713 or Rectum_out_p_ctg_gfa_seq_fa_len_circular_911138_909174 | -
murein D,D-carboxypeptidase (murein5px4px4p) (periplasm) | D-Alanine + three disacharide linked murein units (tetrapeptide crosslinked tetrapeptide (A2pm->D-ala) & tetrapeptide corsslinked tetrapeptide (A2pm->D-ala)) (middle of chain) → H2O + three disacharide linked murein units (pentapeptide crosslinked tetrapeptide (A2pm->D-ala) tetrapeptide corsslinked tetrapeptide (A2pm->D-ala)) (middle of chain) | cytosol | 3.4.16.4 | Rectum_out_p_ctg_gfa_seq_fa_len_circular_113527_115713 or Rectum_out_p_ctg_gfa_seq_fa_len_circular_911138_909174 | -
murein D,D-carboxypeptidase (murein5p4p) (periplasm) | H2O + two linked disacharide pentapeptide and tetrapeptide murein units (uncrosslinked, middle of chain) ⇌ D-Alanine + two linked disacharide tetrapeptide murein units (uncrosslinked, middle of chain) | cytosol | 3.4.16.4 | Rectum_out_p_ctg_gfa_seq_fa_len_circular_113527_115713 or Rectum_out_p_ctg_gfa_seq_fa_len_circular_911138_909174 | -
murein D,D-carboxypeptidase (murein5p3p) (periplasm) | H2O + two linked disacharide pentapeptide and tripeptide murein units (uncrosslinked, middle of chain) ⇌ D-Alanine + two linked disacharide tetrapeptide and tripeptide murein units (uncrosslinked, middle of chain) | cytosol | 3.4.16.4 | Rectum_out_p_ctg_gfa_seq_fa_len_circular_113527_115713 or Rectum_out_p_ctg_gfa_seq_fa_len_circular_911138_909174 | -

Genes: Rectum_out_p_ctg_gfa_seq_fa_len_circular_113527_115713, Rectum_out_p_ctg_gfa_seq_fa_len_circular_911138_909174